One subsystem of Path2Models BMID000000142358, a genome-scale metabolic model of Desulfocapsa sulfexigens (strain DSM 10523 / SB164P1): 11 reactions and 7 genes.
The model assigns no subsystems; reactions are grouped by the KEGG pathway of their KEGG reaction, so a group may be only a fragment of its pathway. Arrows are two-way because the pipeline did not curate directions.

1. 2-polyprenylphenol,NADPH:oxygen oxidoreductase (6-hydroxylating)
   H2O + NADP(+) + 2-Polyprenyl-6-hydroxyphenol <-> H(+) + dioxygen + 2-Polyprenylphenol + NADPH  (intracellular)
   Genes: UWK_01624

2. 4-hydroxy-3-polyprenylbenzoate carboxy-lyase, EC 4.1.1.-
   H(+) + 4-Hydroxy-3-polyprenylbenzoate <-> CO(2) + 2-Polyprenylphenol  (intracellular)
   Genes: UWK_02739

3. 3-octaprenyl-4-hydroxybenzoate carboxy-lyase, EC 4.1.1.-
   H(+) + 4-hydroxy-3-octaprenylbenzoate <-> CO(2) + 2-octaprenylphenol  (intracellular)
   Genes: UWK_02739

4. R04987, EC 1.14.13.-
   3-(all-trans-octaprenyl)benzene-1,2-diol + H2O + NADP(+) <-> H(+) + 2-octaprenylphenol + dioxygen + NADPH  (intracellular)
   Genes: UWK_01624

5. R06859, EC 2.1.1.163
   H(+) + Phylloquinone + S-adenosyl-L-homocysteine <-> S-adenosyl-L-methionine + demethylphylloquinone  (intracellular)
   Genes: UWK_03546

6. S-adenosyl-L-methione:demethylmenaquinone methyltransferase, EC 2.1.1.163
   H(+) + S-adenosyl-L-homocysteine + Menaquinone <-> S-adenosyl-L-methionine + 2-Demethylmenaquinone  (intracellular)
   Genes: UWK_03546

7. R08774, EC 2.1.1.201
   S-adenosyl-L-homocysteine + 2-Polyprenyl-3-methyl-6-methoxy-1,4-benzoquinone <-> S-adenosyl-L-methionine + 2-Polyprenyl-6-methoxy-1,4-benzoquinone  (intracellular)
   Genes: UWK_03546

8. methyltransferase, EC 2.1.1.163, 2.1.1.201
   H(+) + S-adenosyl-L-homocysteine + 2-Octaprenyl-3-methyl-6-methoxy-1,4-benzoquinone <-> S-adenosyl-L-methionine + 6-methoxy-2-octaprenyl-1,4-benzoquinone  (intracellular)
   Genes: UWK_03546

9. L-tyrosine:2-oxoglutarate aminotransferase, EC 2.6.1.1, 2.6.1.5, 2.6.1.57, 2.6.1.9
   2-oxoglutarate + L-tyrosine zwitterion <-> 3-(4-hydroxyphenyl)pyruvate + L-glutamate  (intracellular)
   Genes: UWK_02201 or UWK_01076 or UWK_03557

10. Polyisopentenylpyrolinate:4-hydroxybenzoate nonaprenyltransferase, EC 2.5.1.-, 2.5.1.39
   H(+) + diphosphate(3-) + 4-Hydroxy-3-polyprenylbenzoate <-> 4-hydroxybenzoate + all-trans-Polyprenyl diphosphate  (intracellular)
   Genes: UWK_02740

11. all-trans-octaprenyl-diphosphate:4-hydroxybenzoate 3-octaprenyltransferase, EC 2.5.1.-, 2.5.1.39
   4-hydroxybenzoate + all-trans-Octaprenyl diphosphate <-> diphosphate(3-) + 4-hydroxy-3-octaprenylbenzoate  (intracellular)
   Genes: UWK_02740

Subsystem: Ubiquinone and other terpenoid-quinone biosynthesis